# Degradation of aromatic compounds - Martelella lutilitoris
KEGG pathway mlut01220
Organism: Martelella lutilitoris (Prokaryotes > Bacteria > Alphaproteobacteria > Martelella)
The steps and any description are KEGG's general ones. This genome's genes are matched to them by orthology.
Class: Pathway map

Catechol meta-cleavage, catechol => acetyl-CoA / 4-methylcatechol => propanoyl-CoA (module M00569, complete in this genome):
Step 1: Catechol => 2-Hydroxymuconate semialdehyde. Catechol + Oxygen <=> 2-Hydroxymuconate semialdehyde (R00816, EC 1.13.11.2). Catalysed by catechol 2,3-dioxygenase: JET14_11040.
Step 2: 2-Hydroxymuconate semialdehyde => 2-Hydroxymuconate. 2-Hydroxymuconate semialdehyde + NAD+ + H2O <=> 2-Hydroxymuconate + NADH + H+ (R02762, EC 1.2.1.85). Catalysed by aminomuconate-semialdehyde/2-hydroxymuconate-6-semialdehyde dehydrogenase: JET14_11050.
Step 3: 2-Hydroxymuconate <=> gamma-Oxalocrotonate (R03966, EC 5.3.2.6). Catalysed by 4-oxalocrotonate tautomerase: JET14_11075.
Step 4: gamma-Oxalocrotonate => 2-Hydroxy-2,4-pentadienoate. gamma-Oxalocrotonate <=> 2-Hydroxy-2,4-pentadienoate + CO2 (R02602, EC 4.1.1.77). Catalysed by 2-oxo-3-hexenedioate decarboxylase: JET14_11070.
Step 5: 2-Hydroxy-2,4-pentadienoate => 4-Hydroxy-2-oxopentanoate. 2-Hydroxy-2,4-pentadienoate + H2O <=> 4-Hydroxy-2-oxopentanoate (R02601, EC 4.2.1.80). Catalysed by 2-keto-4-pentenoate hydratase: JET14_11055.
Step 6: 4-Hydroxy-2-oxopentanoate => Pyruvate + Acetaldehyde. Acetaldehyde + Pyruvate <=> 4-Hydroxy-2-oxopentanoate (R00750, EC 4.1.3.39). Catalysed by 4-hydroxy 2-oxovalerate aldolase: dmpG (JET14_11065).
Step 7: Acetaldehyde => Acetyl-CoA. Acetaldehyde + CoA + NAD+ <=> Acetyl-CoA + NADH + H+ (R00228, EC 1.2.1.10). Catalysed by acetaldehyde dehydrogenase / alcohol dehydrogenase: adhE (JET14_02275); acetaldehyde dehydrogenase: JET14_11060.
Step 8: New starting compound: 4-Methylcatechol => 2-Hydroxy-5-methyl-cis,cis-muconic semialdehyde. 4-Methylcatechol + Oxygen <=> 2-Hydroxy-5-methyl-cis,cis-muconic semialdehyde (R05295, EC 1.13.11.2). Catalysed by catechol 2,3-dioxygenase: JET14_11040.
Step 9: 2-Hydroxy-5-methyl-cis,cis-muconic semialdehyde => 2-Hydroxy-5-methyl-cis,cis-muconate. 2-Hydroxy-5-methyl-cis,cis-muconic semialdehyde + NAD+ + H2O <=> 2-Hydroxy-5-methyl-cis,cis-muconate + NADH + H+ (R05353, EC 1.2.1.85). Catalysed by aminomuconate-semialdehyde/2-hydroxymuconate-6-semialdehyde dehydrogenase: JET14_11050.
Step 10: 2-Hydroxy-5-methyl-cis,cis-muconate <=> 2-Oxo-5-methyl-cis-muconate (R05389, EC 5.3.2.6). Catalysed by 4-oxalocrotonate tautomerase: JET14_11075.
Step 11: 2-Oxo-5-methyl-cis-muconate => 2-Hydroxy-cis-hex-2,4-dienoate. 2-Oxo-5-methyl-cis-muconate <=> 2-Hydroxy-cis-hex-2,4-dienoate + CO2 (R05374, EC 4.1.1.77). Catalysed by 2-oxo-3-hexenedioate decarboxylase: JET14_11070.
Step 12: 2-Hydroxy-cis-hex-2,4-dienoate => 4-Hydroxy-2-oxohexanoic acid. Reaction R05864. No gene is listed for this step.
Step 13: 4-Hydroxy-2-oxohexanoic acid => Pyruvate + Propanal. Reaction R05298. No gene is listed for this step.
Step 14: Propanal => Propanoyl-CoA. Reaction R09097. No gene is listed for this step.

Benzene degradation, benzene => catechol (module M00548, complete in this genome):
Step 1: Benzene => Phenol. Benzene + Oxygen + NADH + H+ <=> Phenol + NAD+ + H2O (R10042, EC 1.14.13.244). Catalysed by phenol/toluene 2-monooxygenase (NADH) P3/A3: JET14_11655; phenol/toluene 2-monooxygenase (NADH) P1/A1: JET14_11645; phenol/toluene 2-monooxygenase (NADH) P2/A2: JET14_11650; phenol/toluene 2-monooxygenase (NADH) P4/A4: JET14_11660; phenol/toluene 2-monooxygenase (NADH) P5/A5: JET14_11665; phenol/toluene 2-monooxygenase (NADH) P0/A0: JET14_11640.
Step 2: Phenol => Catechol. Phenol + Oxygen + NADH + H+ <=> Catechol + NAD+ + H2O (R10043, EC 1.14.13.244). Catalysed by phenol/toluene 2-monooxygenase (NADH) P3/A3: JET14_11655; phenol/toluene 2-monooxygenase (NADH) P1/A1: JET14_11645; phenol/toluene 2-monooxygenase (NADH) P2/A2: JET14_11650; phenol/toluene 2-monooxygenase (NADH) P4/A4: JET14_11660; phenol/toluene 2-monooxygenase (NADH) P5/A5: JET14_11665; phenol/toluene 2-monooxygenase (NADH) P0/A0: JET14_11640.

Trans-cinnamate degradation, trans-cinnamate => acetyl-CoA (module M00545, partly present):
Step 1: trans-Cinnamate => cis-3-(3-Carboxyethenyl)-3,5-cyclohexadiene-1,2-diol. trans-Cinnamate + Oxygen + NADH + H+ <=> cis-3-(3-Carboxyethenyl)-3,5-cyclohexadiene-1,2-diol + NAD+ (R06783, EC 1.14.12.19). Catalysed by 3-phenylpropionate/trans-cinnamate dioxygenase ferredoxin reductase component: JET14_00585, JET14_14695.
Step 2: cis-3-(3-Carboxyethenyl)-3,5-cyclohexadiene-1,2-diol => trans-2,3-Dihydroxycinnamate. Reaction R06785. No gene is listed for this step.
Step 3: From the substrate of step 1: trans-Cinnamate => trans-3-Hydroxycinnamate. Reaction R06781. No gene is listed for this step.
Step 4: trans-3-Hydroxycinnamate => trans-2,3-Dihydroxycinnamate. trans-3-Hydroxycinnamate + Oxygen + NADH + H+ <=> trans-2,3-Dihydroxycinnamate + H2O + NAD+ (R06787, EC 1.14.13.127). Catalysed by 3-(3-hydroxy-phenyl)propionate hydroxylase: JET14_21835.
Step 5: trans-2,3-Dihydroxycinnamate => 2-Hydroxy-6-ketononatrienedioate. Reaction R06788. No gene is listed for this step.
Step 6: 2-Hydroxy-6-ketononatrienedioate => 2-Hydroxy-2,4-pentadienoate. Reaction R06789. No gene is listed for this step.
Step 7: 2-Hydroxy-2,4-pentadienoate => 4-Hydroxy-2-oxopentanoate. Reaction R02601 (JET14_11055), as in step 5 of module M00569.
Step 8: 4-Hydroxy-2-oxopentanoate => Acetaldehyde. Reaction R00750 (dmpG), as in step 6 of module M00569.
Step 9: Acetaldehyde => Acetyl-CoA. Reaction R00228 (adhE, JET14_11060), as in step 7 of module M00569.

Further reactions:
- 3,4-Dihydroxybenzoate => 3-Carboxy-cis,cis-muconate. 3,4-Dihydroxybenzoate + Oxygen <=> 3-Carboxy-cis,cis-muconate (R01631, EC 1.13.11.3). Catalysed by protocatechuate 3,4-dioxygenase, alpha subunit: pcaG (JET14_00355); protocatechuate 3,4-dioxygenase, beta subunit: pcaH (JET14_00350).
- 3-Carboxy-cis,cis-muconate => 2-Carboxy-2,5-dihydro-5-oxofuran-2-acetate. 2-Carboxy-2,5-dihydro-5-oxofuran-2-acetate <=> 3-Carboxy-cis,cis-muconate (R03307, EC 5.5.1.2). Catalysed by 3-carboxy-cis,cis-muconate cycloisomerase: JET14_00360, JET14_01490.
- 2-Carboxy-2,5-dihydro-5-oxofuran-2-acetate => 2-Oxo-2,3-dihydrofuran-5-acetate. 2-Carboxy-2,5-dihydro-5-oxofuran-2-acetate <=> 2-Oxo-2,3-dihydrofuran-5-acetate + CO2 (R03470, EC 4.1.1.44). Catalysed by 4-carboxymuconolactone decarboxylase: pcaC (JET14_00345), JET14_21820.
- 4-Hydroxybenzoate => 3,4-Dihydroxybenzoate. 4-Hydroxybenzoate + Oxygen + NADPH + H+ <=> 3,4-Dihydroxybenzoate + NADP+ + H2O (R01298, EC 1.14.13.2). Catalysed by p-hydroxybenzoate 3-monooxygenase: pobA (JET14_17540).
- 2,3-Dihydroxytoluene => 2-Hydroxy-6-keto-2,4-heptadienoate. 2,3-Dihydroxytoluene + Oxygen <=> 2-Hydroxy-6-keto-2,4-heptadienoate (R04089, EC 1.13.11.2). Catalysed by catechol 2,3-dioxygenase: JET14_11040.
- Toluene => o-Cresol. Toluene + Oxygen + NADH + H+ <=> o-Cresol + NAD+ + H2O (R03560, EC 1.14.13.243). Catalysed by phenol/toluene 2-monooxygenase (NADH) P3/A3: JET14_11655; phenol/toluene 2-monooxygenase (NADH) P1/A1: JET14_11645; phenol/toluene 2-monooxygenase (NADH) P2/A2: JET14_11650; phenol/toluene 2-monooxygenase (NADH) P4/A4: JET14_11660; phenol/toluene 2-monooxygenase (NADH) P5/A5: JET14_11665; phenol/toluene 2-monooxygenase (NADH) P0/A0: JET14_11640.
- o-Cresol => 2,3-Dihydroxytoluene. o-Cresol + Oxygen + NADH + H+ <=> 2,3-Dihydroxytoluene + NAD+ + H2O (R03608, EC 1.14.13.243). Catalysed by phenol/toluene 2-monooxygenase (NADH) P3/A3: JET14_11655; phenol/toluene 2-monooxygenase (NADH) P1/A1: JET14_11645; phenol/toluene 2-monooxygenase (NADH) P2/A2: JET14_11650; phenol/toluene 2-monooxygenase (NADH) P4/A4: JET14_11660; phenol/toluene 2-monooxygenase (NADH) P5/A5: JET14_11665; phenol/toluene 2-monooxygenase (NADH) P0/A0: JET14_11640.
- Phenol => 4-Hydroxybenzoate. 4-Hydroxybenzoate <=> Phenol + CO2 (R01238, EC 4.1.1.61). Catalysed by flavin prenyltransferase: JET14_04625.
- 3-Vinylcatechol => 2-Hydroxy-6-oxoocta-2,4,7-trienoate. 3-Vinylcatechol + Oxygen <=> 2-Hydroxy-6-oxoocta-2,4,7-trienoate (R05404, EC 1.13.11.2). Catalysed by catechol 2,3-dioxygenase: JET14_11040.
- 2,4-Dichlorophenol => 3,5-Dichlorocatechol. 2,4-Dichlorophenol + Oxygen + NADPH + H+ <=> 3,5-Dichlorocatechol + NADP+ + H2O (R03997, EC 1.14.13.20). Catalysed by 2,4-dichlorophenol 6-monooxygenase: JET14_22390.
- 2-Chloromaleylacetate => 2-Maleylacetate. 2-Chloromaleylacetate + NADH <=> 2-Maleylacetate + NAD+ + Cl- (R05355, EC 1.3.1.32). Catalysed by maleylacetate reductase: JET14_22385.
- 4-Chlorophenol => 4-Chlorocatechol. 4-Chlorophenol + Oxygen + NADPH + H+ <=> 4-Chlorocatechol + NADP+ + H2O (R05441, EC 1.14.13.20). Catalysed by 2,4-dichlorophenol 6-monooxygenase: JET14_22390.
- 3-(3-Hydroxyphenyl)propanoic acid => 3-(2,3-Dihydroxyphenyl)propanoate. 3-(3-Hydroxyphenyl)propanoic acid + Oxygen + NADH + H+ <=> 3-(2,3-Dihydroxyphenyl)propanoate + H2O + NAD+ (R06786, EC 1.14.13.127). Catalysed by 3-(3-hydroxy-phenyl)propionate hydroxylase: JET14_21835.
- Phenylpropanoate => cis-3-(Carboxy-ethyl)-3,5-cyclo-hexadiene-1,2-diol. Phenylpropanoate + Oxygen + NADH + H+ <=> cis-3-(Carboxy-ethyl)-3,5-cyclo-hexadiene-1,2-diol + NAD+ (R06782, EC 1.14.12.19). Catalysed by 3-phenylpropionate/trans-cinnamate dioxygenase ferredoxin reductase component: JET14_00585, JET14_14695.
- 1-Hydroxymethylnaphthalene => 1-Naphthaldehyde. 1-Hydroxymethylnaphthalene + NAD+ <=> 1-Naphthaldehyde + NADH + H+ (R06917, EC 1.1.1.1). Catalysed by S-(hydroxymethyl)glutathione dehydrogenase / alcohol dehydrogenase: JET14_10240; acetaldehyde dehydrogenase / alcohol dehydrogenase: adhE.
- (2-Naphthyl)methanol => 2-Naphthaldehyde. (2-Naphthyl)methanol + NAD+ <=> 2-Naphthaldehyde + NADH + H+ (R06927, EC 1.1.1.1). Catalysed by S-(hydroxymethyl)glutathione dehydrogenase / alcohol dehydrogenase: JET14_10240; acetaldehyde dehydrogenase / alcohol dehydrogenase: adhE.
- 2-Bromomaleylacetate => 2-Maleylacetate. 2-Bromomaleylacetate + NADH + H+ <=> 2-Maleylacetate + NAD+ + Bromide (R07781, EC 1.3.1.32). Catalysed by maleylacetate reductase: JET14_22385.

Modules complete in this genome:
- Benzene degradation, benzene => catechol (M00548)
- Catechol meta-cleavage, catechol => acetyl-CoA / 4-methylcatechol => propanoyl-CoA (M00569)
